A KEGG organism pathway
Organism: Bacillus amyloliquefaciens LL3 (Prokaryotes > Bacteria > Bacilli > Bacillus)
Genes are placed on KEGG's reference pathway by orthology. The organism may not use every step.

Reactions:
* UDP-glucose => UDP-glucuronate. UDP-glucose + H2O + 2 NAD+ <=> UDP-glucuronate + 2 NADH + 2 H+ (R00286, EC 1.1.1.22). Catalysed by UDPglucose 6-dehydrogenase: tuaD (LL3_03693), ywqF (LL3_03769).
* L-Ribulose 5-phosphate <=> D-Xylulose 5-phosphate (R05850, EC 5.1.3.4). Catalysed by L-ribulose-5-phosphate 4-epimerase: araD (LL3_02967).
* D-Glucuronolactone <=> D-Glucarate. D-Glucuronolactone + NAD+ + 2 H2O <=> D-Glucarate + NADH + H+ (R02957, EC 1.2.1.3). Catalysed by aldehyde dehydrogenase (NAD+): dhaS (LL3_02102), aldX (LL3_04121).
* 2,5-Dioxopentanoate <=> 2-Oxoglutarate. 2,5-Dioxopentanoate + NADP+ + H2O <=> 2-Oxoglutarate + NADPH + H+ (R00264, EC 1.2.1.3). Catalysed by aldehyde dehydrogenase (NAD+): dhaS, aldX.

Name of this pathway: Ascorbate and aldarate metabolism - Bacillus amyloliquefaciens LL3
KEGG pathway bql00053
Class: Metabolism > Carbohydrate metabolism
